AGORA2 Enterococcus durans ERR2230121: NAD metabolism
Organism: Enterococcus durans ERR2230121
15 reactions and 13 genes.

1. L-aspartate oxidase (ASPO1), EC 1.4.3.16
   L-aspartate + H2O + O2 → Hydrogen peroxide + Ammonium + Oxaloacetate  (cytosol)
   Genes: ERR2230121.contigs.RAST.CDS.2180

2. L-aspartate oxidase (ASPO5), EC 1.4.3.16
   L-aspartate + Fumarate → H+ + Iminoaspartate + Succinate  (cytosol)

3. quinolinate synthase (QULNS), EC 4.1.99.-
   Dihydroxyacetone phosphate + Iminoaspartate → 2 H2O + phosphate + quinolinate(2-)  (cytosol)
   Genes: ERR2230121.contigs.RAST.CDS.2183

4. Nicotinate-Nucleotide Diphosphorylase (Carboxylating) (NNDPR), EC 2.4.2.19
   2 H+ + 5-Phospho-alpha-D-ribose 1-diphosphate + quinolinate(2-) → CO2 + Nicotinate D-ribonucleotide + Diphosphate  (cytosol)
   Genes: ERR2230121.contigs.RAST.CDS.2182

5. Nicotinate-Nucleotide Adenylyltransferase (NNATr), EC 2.7.7.1, 2.7.7.18
   ATP + H+ + Nicotinate D-ribonucleotide → Deamino-NAD+ + Diphosphate  (cytosol)
   Genes: ERR2230121.contigs.RAST.CDS.2221

6. NAD synthase (nh3) (NADS1), EC 6.3.1.5, 6.3.5.1
   ATP + Deamino-NAD+ + Ammonium → AMP + H+ + NAD+ + Diphosphate  (cytosol)
   Genes: ERR2230121.contigs.RAST.CDS.2078

7. Nicotinate-nucleotide dimethylbenzimidazole phosphoribosyltransferase (NNDMBRT), EC 2.4.2.21
   5,6-Dimethylbenzimidazole + Nicotinate D-ribonucleotide → N1-(5-Phospho-alpha-D-ribosyl)-5,6-dimethylbenzimidazole + H+ + Nicotinate  (cytosol)

8. NAPRTase (NAPRT), EC 2.4.2.11
   H+ + Nicotinate + 5-Phospho-alpha-D-ribose 1-diphosphate → Nicotinate D-ribonucleotide + Diphosphate  (cytosol)
   Genes: ERR2230121.contigs.RAST.CDS.2077

9. nucleotide phosphatase (NP1_r), EC 2.4.2.1
   H+ + Nicotinate + alpha-D-Ribose 1-phosphate ⇌ Nicotinate D-ribonucleoside + phosphate  (cytosol)
   Genes: ERR2230121.contigs.RAST.CDS.2429 or ERR2230121.contigs.RAST.CDS.2428 or ERR2230121.contigs.RAST.CDS.1003

10. L-aspartate oxidase (ASPO6), EC 1.4.3.16
   L-aspartate + O2 → Hydrogen peroxide + H+ + Iminoaspartate  (cytosol)
   Genes: ERR2230121.contigs.RAST.CDS.2180

11. NAD Kinase (NADK), EC 2.7.1.23
   ATP + NAD+ → ADP + H+ + NADP+  (cytosol)
   Genes: ERR2230121.contigs.RAST.CDS.2001

12. NAD kinase (dTTP) (NADK2), EC 2.7.1.23
   dTTP + NAD+ → dTDP + H+ + NADP+  (cytosol)
   Genes: ERR2230121.contigs.RAST.CDS.2001

13. NADH peroxidase (NPR)
   Hydrogen peroxide + H+ + NADH → 2 H2O + NAD+  (cytosol)
   Genes: ERR2230121.contigs.RAST.CDS.720 or ERR2230121.contigs.RAST.CDS.941

14. Purine-Nucleoside Phosphorylase (PNP), EC 2.4.2.-, 2.4.2.1
   phosphate + N-Ribosylnicotinamide ⇌ H+ + Nicotinamide + alpha-D-Ribose 1-phosphate  (cytosol)
   Genes: ERR2230121.contigs.RAST.CDS.2429 or ERR2230121.contigs.RAST.CDS.1003 or ERR2230121.contigs.RAST.CDS.2428

15. nicotinamidase (NNAM), EC 3.5.1.19
   H2O + Nicotinamide → Nicotinate + Ammonium  (cytosol)
   Genes: ERR2230121.contigs.RAST.CDS.1098